One subsystem of ML_bin_9_pep (JianfengLiu1/Biohydrogen_GEMs_iMeta), a genome-scale metabolic model of an organism or community that the file does not name: 20 reactions and 1 gene.
The model file names no subsystems; reactions are grouped by the subsystem or pathway that their identifiers have in BiGG, VMH, KEGG or MetaCyc, so a group may be only a fragment of its pathway.

1. CO2 transport via diffusion (extracellular to periplasm)
   CO2 [extracellular space] <=> CO2 [periplasm]
   Genes: none (spontaneous)

2. Hydrogen peroxide transport via diffusion (external)
   Hydrogen peroxide [extracellular space] <=> Hydrogen peroxide [periplasm]
   Genes: none (spontaneous)

3. H2O transport via diffusion (extracellular to periplasm)
   H2O [extracellular space] <=> H2O [periplasm]
   Genes: none (spontaneous)

4. Hydrogen transport via diffusion (extracellular to periplasm)
   Hydrogen [extracellular space] <=> Hydrogen [periplasm]
   Genes: ML_bin_9_GM001265

5. Methanol transport via diffusion (extracellular to periplasm)
   Methanol [extracellular space] <=> Methanol [periplasm]
   Genes: none (spontaneous)

6. Ammonia transport via diffusion (extracellular to periplasm)
   Ammonium [extracellular space] <=> Ammonium [periplasm]
   Genes: none (spontaneous)

7. Oxygen transport via diffusion (extracellular to periplasm)
   O2 [extracellular space] <=> O2 [periplasm]
   Genes: none (spontaneous)

Boundary reactions, extracellular space, both ways: N-Acetyl-D-glucosamine(anhydrous)N-Acetylmuramic acid; Co2+; D-Alanine; D-Galactose; Glycine betaine; Hydrogen sulfide; Potassium; Manganese; Nitric oxide; Sulfite; L-Threonine; D-Xylose; Zinc.

Subsystem: Transport, Outer Membrane Porin